Butanoate metabolism in Chlamydia trachomatis (strain D/UW-3/Cx)
Subsystem of Path2Models BMID000000140758, a genome-scale metabolic model of Chlamydia trachomatis (strain D/UW-3/Cx). It holds 5 reactions and 7 genes.
The model assigns no subsystems; reactions are grouped by the KEGG pathway of their KEGG reaction, so a group may be only a fragment of its pathway. Arrows are two-way because the pipeline did not curate directions.

- succinate(2-) + Ubiquinone <=> Ubiquinol + fumarate(2-) in the intracellular. Succinate:ubiquinone oxidoreductase (EC 1.3.5.1), encoded by CT591 or CT592 or CT593. KEGG R02164.
- H(+) + butanoyl-CoA + NADPH <=> butanal + CoA + NADP(+) in the intracellular. butanal:NADP+ oxidoreductase (CoA-acylating) (EC 1.2.1.10, 1.2.1.57), no gene assigned. KEGG R01173.
- H(+) + butanal + NADPH <=> butan-1-ol + NADP(+) in the intracellular. R03545 (EC 1.1.1.-), no gene assigned. KEGG R03545.
- CoA + pyruvate <=> acetyl-CoA(4-) + formate in the intracellular. Acetyl-CoA:formate C-acetyltransferase (EC 1.97.1.4, 2.3.1.54), encoded by CT245 or CT246 or CT247 or CT557. KEGG R00212.
- H(+) + CO(2) + reduced ferredoxin + acetyl-CoA(4-) <=> CoA + oxidized ferredoxin + pyruvate in the intracellular. pyruvate:ferredoxin 2-oxidoreductase (CoA-acetylating) (EC 1.2.7.-, 1.2.7.1), encoded by CT245 or CT246 or CT247 or CT557. KEGG R01196.